Lactobacillus paracasei subsp. paracasei Lpp120 (Tjmoutinho/Lactobacillus): Glycine, serine and threonine metabolism
Organism: Lacticaseibacillus paracasei subsp. paracasei Lpp120
20 reactions and 20 genes.
The model file names no subsystems; reactions are grouped by the subsystem or pathway that their identifiers have in BiGG, VMH, KEGG or MetaCyc, so a group may be only a fragment of its pathway.

reaction | equation | compartment | EC | gene rule | PMID
ATP:L-aspartate 4-phosphotransferase | ATP + L-Aspartate <=> ADP + 4-Phospho-L-aspartate | cytosol | 2.7.2.4 | 1256223_._3_._peg_._1431 or 1256223_._3_._peg_._1781 | -
L-Aspartate-4-semialdehyde:NADP+ oxidoreductase (phosphorylating) | NADPH + H+ + 4-Phospho-L-aspartate => NADP + Phosphate + L-Aspartate4-semialdehyde | cytosol | 1.2.1.11 | 1256223_._3_._peg_._1433 or 1256223_._3_._peg_._1433 | -
L-Homoserine:NAD+ oxidoreductase | NAD + L-Homoserine <=> NADH + H+ + L-Aspartate4-semialdehyde | cytosol | 1.1.1.3 | 1256223_._3_._peg_._1782 or 1256223_._3_._peg_._1782 | -
L-Homoserine:NADP+ oxidoreductase | NADP + L-Homoserine <=> NADPH + H+ + L-Aspartate4-semialdehyde | cytosol | 1.1.1.3 | 1256223_._3_._peg_._1782 or 1256223_._3_._peg_._1782 | -
ATP:(R)-glycerate 3-phosphotransferase | ATP + Glycerate <=> ADP + H+ + 3-Phosphoglycerate | cytosol | 2.7.1.31 | 1256223_._3_._peg_._1890 | -
3-Phospho-D-glycerate:NAD+ 2-oxidoreductase | NAD + 3-Phosphoglycerate <=> NADH + H+ + 3-Phosphonooxypyruvate | cytosol | 1.1.1.95 | 1256223_._3_._peg_._380 | -
D-Glycerate:NADP+ 2-oxidoreductase | NADP + Glycerate <=> NADPH + H+ + Hydroxypyruvate | cytosol | 1.1.1.79, 1.1.1.81 | 1256223_._3_._peg_._1909 or 1256223_._3_._peg_._1909 | -
D-Glycerate:NAD+ 2-oxidoreductase | NAD + Glycerate <=> NADH + H+ + Hydroxypyruvate | cytosol | 1.1.1.26, 1.1.1.29, 1.1.1.81 | 1256223_._3_._peg_._1909 or 1256223_._3_._peg_._1909 or 1256223_._3_._peg_._1909 | -
ATP:L-homoserine O-phosphotransferase | ATP + L-Homoserine <=> ADP + H+ + O-Phospho-L-homoserine | cytosol | 2.7.1.39 | 1256223_._3_._peg_._1784 | -
O-phospho-L-homoserine phosphate-lyase (adding water;L-threonine-forming) | H2O + O-Phospho-L-homoserine => Phosphate + L-Threonine | cytosol | 4.2.3.1, 4.2.99.2 | 1256223_._3_._peg_._1783 | -
L-threonine ammonia-lyase (2-oxobutanoate-forming) | L-Threonine => NH3 + 2-Oxobutyrate | cytosol | 4.3.1.19 | 1256223_._3_._peg_._946 | -
rxn12191 | NADP + Choline <=> NADPH + H+ + Betaine aldehyde | cytosol | 1.1.1.-, 1.1.1.1 | 1256223_._3_._peg_._1803 or 1256223_._3_._peg_._771 | -
choline dehydrogenase | NAD + Choline <=> NADH + H+ + Betaine aldehyde | cytosol | 1.1.1.1 | 1256223_._3_._peg_._1803 or 1256223_._3_._peg_._771 | -
L-cystathionine cysteine-lyase (deaminating; 2-oxobutanoate-forming) | H2O + Cystathionine => NH3 + L-Cysteine + 2-Oxobutyrate | cytosol | 4.4.1.1 | 1256223_._3_._peg_._555 | -
S-Adenosyl-L-methionine:glycine N-methyltransferase | S-Adenosyl-homocysteine + H+ + Sarcosine => S-Adenosyl-L-methionine + Glycine | cytosol | 2.1.1.156, 2.1.1.162, 2.1.1.20 | - | -
5,10-Methylenetetrahydrofolate:glycine hydroxymethyltransferase | H2O + Glycine + 5-10-Methylenetetrahydrofolate <=> L-Serine + Tetrahydrofolate | cytosol | 2.1.2.1 | 1256223_._3_._peg_._2433 | -
L-serine ammonia-lyase | L-Serine => NH3 + Pyruvate | cytosol | 4.2.1.13, 4.3.1.17, 4.3.1.19 | 1256223_._3_._peg_._282 and 1256223_._3_._peg_._283 | -
L-serine hydro-lyase [adding 1-C-(indol-3-yl)glycerol 3-phosphate; L-tryptophan and glyceraldehyde-3-phosphate-forming] | L-Serine + Indoleglycerol phosphate => H2O + L-Tryptophan + Glyceraldehyde3-phosphate | cytosol | 4.2.1.20 | 1256223_._3_._peg_._43 and 1256223_._3_._peg_._44 | -
S-aminomethyldihydrolipoylprotein:(6S)-tetrahydrofolate aminomethyltransferase (ammonia-forming) | Tetrahydrofolate + S-Aminomethyldihydrolipoylprotein => NH3 + 5-10-Methylenetetrahydrofolate + Dihydrolipolprotein | cytosol | 2.1.2.10 | 1256223_._3_._peg_._2450 or 1256223_._3_._peg_._2704 | -
dihydrolipoylprotein:NAD+ oxidoreductase | NAD + Dihydrolipolprotein <=> NADH + H+ + Lipoylprotein | cytosol | 1.8.1.4 | 1256223_._3_._peg_._2450 or 1256223_._3_._peg_._2450 | -